Lipopolysaccharide biosynthesis in Chlamydophila pneumoniae CWL029
Subsystem of Path2Models BMID000000141287, a genome-scale metabolic model of Chlamydophila pneumoniae CWL029. It holds 12 reactions and 16 genes.
The model assigns no subsystems; reactions are grouped by the KEGG pathway of their KEGG reaction, so a group may be only a fragment of its pathway. Arrows are two-way because the pipeline did not curate directions.

reaction | equation | compartment | EC | gene rule | PMID
R05146 | (KDO)2-(lauroyl)-lipid IVA + holo-[acyl-carrier protein] <-> a dodecanoyl-[acp] + (KDO)2-lipid IVA | intracellular | 2.3.1.- | CPn0098 or MetaCyc_GHEY_101_MONOMER | -
CMP-3-deoxy-D-manno-oct-2-ulosonate:(KDO)-lipid IVA 3-deoxy-D-manno-oct-2-ulosonate transferase | H(+) + CMP + (KDO)2-lipid IVA <-> (KDO)-lipid IVA + CMP-3-deoxy-D-manno-octulosonate | intracellular | 2.4.99.13 | CPn0154 | -
CTP:3-deoxy-D-manno-octulosonate cytidylyltransferase | H(+) + diphosphate(3-) + CMP-3-deoxy-D-manno-octulosonate <-> CTP(3-) + 3-deoxy-D-manno-octulosonate | intracellular | 2.7.7.38 | CPn0235 or MetaCyc_GHEY_245_MONOMER | -
3-Deoxy-D-manno-octulosonate-8-phosphate 8-phosphohydrolase | phosphate + 3-deoxy-D-manno-octulosonate <-> 8-phosphonato-3-deoxy-D-manno-oct-2-ulosonate(3-) + H2O | intracellular | 3.1.3.45 | - | -
phosphoenolpyruvate:D-arabinose-5-phosphate C-(1-carboxyvinyl)transferase (phosphate-hydrolysing, 2-carboxy-2-oxoethyl-forming) | D-arabinose 5-phosphate + H2O + phosphoenolpyruvate <-> 8-phosphonato-3-deoxy-D-manno-oct-2-ulosonate(3-) + phosphate | intracellular | 2.5.1.55, 4.1.2.16 | CPn0721 or MetaCyc_GHEY_753_MONOMER | -
CMP-3-deoxy-D-manno-oct-2-ulosonate:lipid IVA 3-deoxy-D-manno-oct-2-ulosonate transferase | H(+) + (KDO)-lipid IVA + CMP <-> lipid IVA(4-) + CMP-3-deoxy-D-manno-octulosonate | intracellular | 2.4.99.12 | CPn0154 or MetaCyc_GHEY_159_MONOMER | -
ATP:2,3,2',3'-tetrakis(3-hydroxytetradecanoyl)-D-glucosaminyl-beta-D-1,6-glucosaminyl-alpha-phosphate 4-O'-phosphotransferase | H(+) + lipid IVA(4-) + ADP <-> lipid A disaccharide + ATP | intracellular | 2.7.1.130 | CPn0529 or MetaCyc_GHEY_546_MONOMER | -
UDP-2,3-bis(3-hydroxytetradecanoyl)glucosamine:2,3-bis-(3-hydroxytetradecanoyl)-alpha-D-glucosaminyl-1-phosphate 2,3-bis(3-hydroxytetradecanoyl)-glucosaminyltransferase | H(+) + lipid A disaccharide + UDP <-> UDP-2,3-bis(3-hydroxytetradecanoyl)-D-glucosamine(2-) + lipid X(2-) | intracellular | 2.4.1.182 | CPn0965 or MetaCyc_GHEY_1007_MONOMER | -
UDP-2,3-bis[(3R)-3-hydroxymyristoyl]-alpha-D-glucosamine 2,3-bis[(3R)-3-hydroxymyristoyl]-beta-D-glucosaminyl 1-phosphate phosphohydrolase | 2 H(+) + lipid X(2-) + UMP(2-) <-> UDP-2,3-bis(3-hydroxytetradecanoyl)-D-glucosamine(2-) + H2O | intracellular | 3.6.1.54 | - | -
(3R)-3-hydroxymyristoyl-[acyl-carrier protein]:UDP-3-O-[(3R)-3-hydroxymyristoyl]-alpha-D-glucosamine N-acetyltransferase | UDP-2,3-bis(3-hydroxytetradecanoyl)-D-glucosamine(2-) + holo-[acyl-carrier protein] <-> (3R)-3-Hydroxytetradecanoyl-[acyl-carrier protein] + UDP-3-O-[(3R)-3-hydroxytetradecanoyl]-D-glucosamine(1-) | intracellular | 2.3.1.191 | CPn0302 | -
(R)-3-Hydroxytetradecanoly-[acyl-carrier-protein]:UDP-N-acetyl-glucosamine 3-O-(3-hydroxytetradecanoyl)transferase | UDP-3-O-[(3R)-3-hydroxytetradecanoyl]-N-acetyl-alpha-D-glucosamine + holo-[acyl-carrier protein] <-> (3R)-3-Hydroxytetradecanoyl-[acyl-carrier protein] + UDP-N-acetyl-alpha-D-glucosamine(2-) | intracellular | 2.3.1.129 | CPn0650 | -
UDP-3-O-[(3R)-3-hydroxymyristoyl]-N-acetylglucosamine amidohydrolase | H2O + UDP-3-O-[(3R)-3-hydroxytetradecanoyl]-N-acetyl-alpha-D-glucosamine <-> UDP-3-O-[(3R)-3-hydroxytetradecanoyl]-D-glucosamine(1-) + acetate | intracellular | 3.5.1.108 | CPn0652 or MetaCyc_GHEY_678_MONOMER | -

Genes: CPn0235, MetaCyc_GHEY_245_MONOMER, CPn0529, MetaCyc_GHEY_546_MONOMER, CPn0965, MetaCyc_GHEY_1007_MONOMER, CPn0098, MetaCyc_GHEY_101_MONOMER, CPn0154, MetaCyc_GHEY_159_MONOMER, CPn0721, MetaCyc_GHEY_753_MONOMER, CPn0302, CPn0652, MetaCyc_GHEY_678_MONOMER, CPn0650